Lysine metabolism in Escherichia coli DEC9B
Subsystem of AGORA2 Escherichia coli DEC9B, a genome-scale metabolic model of Escherichia coli DEC9B, version 2.01. It holds 21 reactions and 20 genes.

- N2-Acetyl-L-aminoadipyl-delta-phosphate + Nicotinamide adenine dinucleotide phosphate - reduced -> N2-Acetyl-L-aminoadipate semialdehyde + Nicotinamide adenine dinucleotide phosphate + hydrogenphosphate in the cytosol. Lysine biosynthesis AAA pathway 2/AcetylCoA to Lysine, encoded by WP_000799956.1 or WP_001289165.1 or BD08_RS05445.
- Water + Lysopine + Nicotinamide adenine dinucleotide phosphate <-> proton + L-lysine + Nicotinamide adenine dinucleotide phosphate - reduced + Pyruvate in the cytosol. N2-(D-1-carboxylethyl)-L-lysine:NADP+ oxidoreductase (L-lysine-forming), encoded by WP_001295331.1 or BD08_RS21925.
- L-lysine <-> (3S)-3,6-Diaminohexanoate in the cytosol. Lysine 2,3-aminomutase (EC 5.4.3.2), encoded by BD08_RS01575.
- proton + L-lysine -> 1,5-Diaminopentane + Carbon dioxide in the cytosol. lysine decarboxylase (EC 4.1.1.18), encoded by WP_001295380.1 or BD08_RS23060.
- 1,5-Diaminopentane + 2-Oxoglutarate -> L-glutamate + Water + proton + Piperideine in the cytosol. Cadaverine aminotranferase, no gene assigned.
- 5-Aminopentanoate + 2-Oxoglutarate <-> L-glutamate + 5-Oxopentanoate in the cytosol. 5-aminopentanoate:2-oxoglutarate aminotransferase (EC 2.6.1.48), no gene assigned.
- 2-Oxoglutarate + N-Succinyl-LL-2,6-diaminoheptanedioate <-> L-glutamate + N-Succinyl-2-L-amino-6-oxoheptanedioate in the cytosol. succinyldiaminopimelate transaminase (EC 2.6.1.17), encoded by BD08_RS05810.
- Water + Nicotinamide adenine dinucleotide + 5-Oxopentanoate <-> Glutarate + 2 proton + Nicotinamide adenine dinucleotide - reduced in the cytosol. glutarate-semialdehyde:NAD+ oxidoreductase (EC 1.2.1.20), no gene assigned.
- ATP + Coenzyme A + Glutarate -> ADP + glutaryl-CoA(5-) + hydrogenphosphate in the cytosol. glutaryl-CoA synthetase (EC 6.2.1.6), no gene assigned.
- 2 Water + Nicotinamide adenine dinucleotide + Piperideine -> 5-Aminopentanoate + proton + Nicotinamide adenine dinucleotide - reduced in the cytosol. Piperideine dehydrogenase (EC 1.5.1), no gene assigned.
- L-lysine <-> D-lysine in the cytosol. Lysine racemase, encoded by BD08_RS03100 or BD08_RS11590.
- D-lysine <-> 2,5-Diaminohexanoate in the cytosol. D-2,6-Diaminohexanoic acid 5,6-aminomutase, encoded by WP_000045291.1.
- L-Aspartate 4-semialdehyde + Pyruvate -> 2,3-Dihydrodipicolinate + 2 Water + proton in the cytosol. dihydrodipicolinate synthase (EC 4.3.3.7), no gene assigned.
- 2,3-Dihydrodipicolinate + proton + Nicotinamide adenine dinucleotide phosphate - reduced <-> Nicotinamide adenine dinucleotide phosphate + 2,3,4,5-Tetrahydrodipicolinate in the cytosol. Dihydrodipicolinate reductase (NADPH), reversible (EC 1.3.1.26), no gene assigned.
- Water + Succinyl-CoA + 2,3,4,5-Tetrahydrodipicolinate -> Coenzyme A + N-Succinyl-2-L-amino-6-oxoheptanedioate in the cytosol. tetrahydrodipicolinate succinylase (EC 2.3.1.117), encoded by (WP_001186650.1 or BD08_RS23160) or (BD08_RS23160 or WP_001186650.1).
- S-Adenosyl-L-methionine + Peptidyl-L-lysine -> Protein N6-Methyl-L-Lysine + S-Adenosyl-L-homocysteine in the cytosol. HMR 6975 (EC 2.1.1.43), encoded by BD08_RS12105.
- Protein N6-Methyl-L-Lysine + S-Adenosyl-L-methionine -> Protein N6,N6-dimethyl-L-lysine + S-Adenosyl-L-homocysteine in the cytosol. S-Adenosyl-L-Methionine:Cytochrome-C-L-Lysine N6-Methyltransferase (EC 2.1.1.43), encoded by BD08_RS12105.
- L-2-Amino-6-oxopimelate -> Water + proton + 2,3,4,5-Tetrahydrodipicolinate in the cytosol. L-2-Amino-6-oxopimelate conversion to 2,3,4,5-Tetrahydrodipicolinate (spontaneous), no gene assigned.
- Water + N-Succinyl-LL-2,6-diaminoheptanedioate -> LL-2,6-Diaminoheptanedioate + Succinate in the cytosol. succinyl-diaminopimelate desuccinylase (EC 3.5.1.18), encoded by BD08_RS10820.
- LL-2,6-Diaminoheptanedioate <-> meso-2,6-Diaminoheptanedioate in the cytosol. diaminopimelate epimerase (EC 5.1.1.7), encoded by WP_001160654.1 or BD08_RS03270.
- meso-2,6-Diaminoheptanedioate + proton -> Carbon dioxide + L-lysine in the cytosol. diaminopimelate decarboxylase (EC 4.1.1.20), encoded by WP_001120706.1 or BD08_RS08555.